Organism: Homo sapiens
Category: Metabolite Pathway / Metabolic

Summary:
A triglyceride (TG, triacylglycerol, TAG, or triacylglyceride) is an ester derived from glycerol and three fatty acids. Triglycerides are the main constituents of body fat in humans and other animals, as well as vegetable fat. They are also present in the blood to enable the bidirectional transference of adipose fat and blood glucose from the liver, and are a major component of human skin oils. (Wikipedia) De novo biosynthesis of triglycerides is also known as the phosphatidic acid pathway, and it is mainly associated with the liver and adipose tissue. All membrane-localized enzymes are coloured dark green in the image. First, dihydroxyacetone phosphate (or glycerone phosphate) from glycolysis is used by the cytosolic enzyme glycerol-3-phosphate dehydrogenase [NAD(+)] to synthesize sn-glycerol 3-phosphate. Second, the mitochondrial outer membrane enzyme glycerol-3-phosphate acyltransferase esterifies an acyl-group to the sn-1 position of sn-glycerol 3-phosphate to form 1-acyl-sn-glycerol 3-phosphate (lysophosphatidic acid or LPA). The next three steps are localized to the endoplasmic reticulum membrane. The enzyme 1-acyl-sn-glycerol-3-phosphate acyltransferase converts LPA into phosphatidic acid (1,2-diacyl-sn-glycerol 3-phosphate) by esterifying an acyl-group to the sn-2 position of the glycerol backbone. Next, magnesium-dependent phosphatidate phosphatase catalyzes the conversion of phosphatidic acid into diacylglycerol. Last, the enzyme diacylglycerol O-acyltransferase synthesizes triacylglycerol from diacylglycerol and a fatty acyl-CoA.

Reactions and transport:
1. NADH + Dihydroxyacetone phosphate + Hydrogen Ion => NAD + Glycerol 3-phosphate; catalyst: Glycerol-3-phosphate dehydrogenase [NAD(+)], cytoplasmic (GPD1)
2. Pentadecanoyl-CoA + Glycerol 3-phosphate => Coenzyme A + LPA(15:0/0:0); catalyst: Glycerol-3-phosphate acyltransferase 1, mitochondrial (GPAM)
3. Palmityl-CoA + LPA(15:0/0:0) => Coenzyme A + PA(15:0/16:0); catalyst: 1-acyl-sn-glycerol-3-phosphate acyltransferase alpha (AGPAT1)
4. Water + PA(15:0/16:0) => DG(15:0/16:0/0:0) + Phosphate; catalyst: Phosphatidate phosphatase LPIN1 (LPIN1)
5. DG(15:0/16:0/0:0) + Myristoleoyl-CoA => Coenzyme A + TG(15:0/16:0/14:1(9Z)); catalyst: Diacylglycerol O-acyltransferase 1 (DGAT1)

Linked pathways:
Glycolysis via Dihydroxyacetone phosphate

Proteins:
Glycerol-3-phosphate acyltransferase 1, mitochondrial (GPAM, Q9HCL2); Glycerol-3-phosphate dehydrogenase [NAD(+)], cytoplasmic (GPD1, P21695); 1-acyl-sn-glycerol-3-phosphate acyltransferase alpha (AGPAT1, Q99943); Diacylglycerol O-acyltransferase 1 (DGAT1, O75907); Phosphatidate phosphatase LPIN1 (LPIN1, Q14693)

Metabolites:
Coenzyme A; DG(15:0/16:0/0:0); Dihydroxyacetone phosphate; Glycerol 3-phosphate; Hydrogen Ion; LPA(15:0/0:0); Myristoleoyl-CoA; NAD; NADH; PA(15:0/16:0); Palmityl-CoA; Pentadecanoyl-CoA; Phosphate; TG(15:0/16:0/14:1(9Z)); Water

References:
PMID 18238778, PMID 21873652, PMID 16214399, PMID 8944226, PMID 24549054, PMID 7772607, PMID 14702039, PMID 17974005

Pathway: De Novo Triacylglycerol Biosynthesis TG(15:0/16:0/14:1(9Z)) (SMP0016981, PW017856)